One subsystem of bin6_SPAdes_re-assembly_contigs.fa_assembly.RAST.mdl (vicru93/Community-scale-metabolic-modelling-in-AD), a genome-scale metabolic model of an organism or community that the file does not name: 3 reactions and 6 genes.
The model file names no subsystems; reactions are grouped by the subsystem or pathway that their identifiers have in BiGG, VMH, KEGG or MetaCyc, so a group may be only a fragment of its pathway.

reaction | equation | compartment | EC | gene rule | PMID
glycerol:NAD+ 2-oxidoreductase | NAD + Glycerol ⇌ NADH + H+ + Glycerone | cytosol | 1.1.1.6 | bin6_SPAdes_re-assembly_contigs.fa_assembly.RAST.CDS.1699_mRNA and bin6_SPAdes_re-assembly_contigs.fa_assembly.RAST.CDS.1699 | -
ATP:glycerol 3-phosphotransferase | ATP + Glycerol → ADP + H+ + Glycerol-3-phosphate | cytosol | 2.7.1.30 | bin6_SPAdes_re-assembly_contigs.fa_assembly.RAST.CDS.1168_mRNA and bin6_SPAdes_re-assembly_contigs.fa_assembly.RAST.CDS.1168 | -
Glycerol:NAD+ oxidoreductase | NAD + Glycerol ⇌ NADH + H+ + D-Glyceraldehyde | cytosol | 1.1.1.72, 1.1.1.1, 1.1.1.21, 1.1.1.- | bin6_SPAdes_re-assembly_contigs.fa_assembly.RAST.CDS.2149_mRNA and bin6_SPAdes_re-assembly_contigs.fa_assembly.RAST.CDS.2149 | -

Subsystem: Glycerolipid metabolism